# Sulfur cycle - Cutibacterium acnes C1
KEGG pathway pacc01320
Organism: Cutibacterium acnes C1 (Prokaryotes > Bacteria > Actinomycetota > Cutibacterium)
Projected from a reference pathway through KEGG orthologs, so not all of it need apply to this organism.
Class: Pathway map

Sulfur is one of the six most common chemical elements CHNOPS that constitute living organisms. This map shows a biogeochemical cycle of sulfur compounds and how different microorganisms are responsible for chemical transformations under different environments including atmospheric, hydrospheric and lithospheric environments. Details of chemical reactions and responsible enzymes are shown in map00920 for Sulfur metabolism. Here chemical transformations are represented by KEGG modules, including sulfur reduction from elemental sulfur to hydrogen sulfide by sulfur-reducing bacteria and archaea, sulfide oxidation from hydrogen sulfide to elemental sulfur by sulfur-oxidizing phototrophs, sulfur oxidataion from thiosulfate to sulfate by sulfur-oxidizing chemotrophs, dissimilatory sulfate reduction by sulfate-reducing bacteria and archaea, and assimilatory sulfate reduction by both prokaryotes and eukaryotes excluding animals.

Reactions:
Hydrogen sulfide => L-Cysteine. O-Acetyl-L-serine + Hydrogen sulfide <=> L-Cysteine + Acetate (R00897, EC 2.5.1.47). Catalysed by cysteine synthase: PAC1_05075.

Modules complete in this genome:
Cysteine biosynthesis, serine => cysteine (M00021)
